Starch and sucrose metabolism - Campylobacter lari CCUG 22395
KEGG pathway clq00500
Organism: Campylobacter lari CCUG 22395 (Prokaryotes > Bacteria > Campylobacterota > Campylobacter)
Projected from a reference pathway through KEGG orthologs, so not all of it need apply to this organism.
Class: Metabolism > Carbohydrate metabolism

Reactions:
* D-Glucose 1-phosphate => UDP-glucose. UTP + D-Glucose 1-phosphate <=> Diphosphate + UDP-glucose (R00289, EC 2.7.7.9). Catalysed by UTP--glucose-1-phosphate uridylyltransferase: galU (UPTC4110_0253).
* D-Glucose 1-phosphate <=> D-Glucose 6-phosphate (R08639, EC 5.4.2.2). Catalysed by phosphomannomutase / phosphoglucomutase: UPTC4110_0263.
* D-Glucose 6-phosphate <=> D-Fructose 6-phosphate (R00771, EC 5.3.1.9). Catalysed by glucose-6-phosphate isomerase: pgi (UPTC4110_0252).
